Transport, Outer Membrane Porin in Escherichia coli str. K-12 substr. MG1655 (part 1 of 2)
Subsystem of m9-EX_pyr_e:5.0-EX_ura_e:6.67Context_Model (extrevaro/e-merlin), a genome-scale metabolic model of Escherichia coli str. K-12 substr. MG1655. It holds 270 reactions and 7 genes.
The model file names no subsystems; reactions are grouped by the subsystem or pathway that their identifiers have in BiGG, VMH, KEGG or MetaCyc, so a group may be only a fragment of its pathway.

1. (R)-Propane-1,2-diol transport via diffusion (extracellular to periplasm) (12PPDRtex)
   (R)-Propane-1,2-diol [extracellular space] <=> (R)-Propane-1,2-diol [periplasm]
   Genes: phoE or ompF or ompN or ompC

2. (S)-Propane-1,2-diol transport via diffusion (extracellular to periplasm) (12PPDStex)
   (S)-Propane-1,2-diol [extracellular space] <=> (S)-Propane-1,2-diol [periplasm]
   Genes: phoE or ompF or ompN or ompC

3. 23cAMP transport via diffusion (extracellular to periplasm) (23CAMPtex)
   2',3'-Cyclic AMP [extracellular space] <=> 2',3'-Cyclic AMP [periplasm]
   Genes: phoE or ompF or ompN or ompC

4. 23cCMP transport via diffusion (extracellular to periplasm) (23CCMPtex)
   2',3'-Cyclic CMP [extracellular space] <=> 2',3'-Cyclic CMP [periplasm]
   Genes: phoE or ompF or ompN or ompC

5. 23cGMP transport via diffusion (extracellular to periplasm) (23CGMPtex)
   2',3'-Cyclic GMP [extracellular space] <=> 2',3'-Cyclic GMP [periplasm]
   Genes: phoE or ompF or ompN or ompC

6. 23cUMP transport via diffusion (extracellular to periplasm) (23CUMPtex)
   2',3'-Cyclic UMP [extracellular space] <=> 2',3'-Cyclic UMP [periplasm]
   Genes: phoE or ompF or ompN or ompC

7. 2,3-diaminopropionate transport via diffusion (23DAPPAtex)
   2,3-diaminopropionate [extracellular space] <=> 2,3-diaminopropionate [periplasm]
   Genes: phoE or ompF or ompN or ompC

8. Meso-2,6-Diaminoheptanedioate transport via diffusion (extracellular to periplasm) (26DAHtex)
   Meso-2,6-Diaminoheptanedioate [extracellular space] <=> Meso-2,6-Diaminoheptanedioate [periplasm]
   Genes: phoE or ompF or ompN or ompC

9. Dihydroxyphenylacetaldehyde transport via diffusion (extracellular to periplasm) (34dhpactex)
   3,4-Dihydroxyphenylacetaldehyde [extracellular space] <=> 3,4-Dihydroxyphenylacetaldehyde [periplasm]
   Genes: phoE or ompF or ompN or ompC

10. 3AMP transport via diffusion (extracellular to periplasm) (3AMPtex)
   3 AMP C10H12N5O7P [extracellular space] <=> 3 AMP C10H12N5O7P [periplasm]
   Genes: phoE or ompF or ompN or ompC

11. 3CMP transport via diffusion (extracellular to periplasm) (3CMPtex)
   3 CMP C9H12N3O8P [extracellular space] <=> 3 CMP C9H12N3O8P [periplasm]
   Genes: phoE or ompF or ompN or ompC

12. 3GMP transport via diffusion (extracellular to periplasm) (3GMPtex)
   Guanosine 3 phosphate C10H12N5O8P [extracellular space] <=> Guanosine 3 phosphate C10H12N5O8P [periplasm]
   Genes: phoE or ompF or ompN or ompC

13. 5-Methylthio-D-ribose transport via proton diffusion (extracellular to periplasm) (5MTRtex)
   5-Methylthio-D-ribose [extracellular space] <=> 5-Methylthio-D-ribose [periplasm]
   Genes: phoE or ompF or ompN or ompC

14. 4-aminobutyrate transport via diffusion (extracellular to periplasm) (ABUTtex)
   4-Aminobutanoate [extracellular space] <=> 4-Aminobutanoate [periplasm]
   Genes: phoE or ompF or ompN or ompC

15. 3-hydroxypropionate transport via diffusion (extracellular to periplasm) (3HPPtex)
   3-Hydroxypropanoate [extracellular space] <=> 3-Hydroxypropanoate [periplasm]
   Genes: phoE or ompF or ompN or ompC

16. Acetoacetate transport via diffusion (extracellular to periplasm) (ACACtex)
   Acetoacetate [extracellular space] <=> Acetoacetate [periplasm]
   Genes: phoE or ompF or ompN or ompC

17. Acetaldehyde transport via diffusion (extracellular to periplasm) (ACALDtex)
   Acetaldehyde [extracellular space] <=> Acetaldehyde [periplasm]
   Genes: phoE or ompF or ompN or ompC

18. N-acetyl-D-galactosamine 1-phosphate transport via diffusion (extracellular to periplasm) (ACGAL1Ptex)
   N-Acetyl-D-galactosamine 1-phosphate [extracellular space] <=> N-Acetyl-D-galactosamine 1-phosphate [periplasm]
   Genes: phoE or ompF or ompN or ompC

19. N-acetyl-D-galactosamine transport via diffusion (extracellular to periplasm) (ACGALtex)
   N-Acetyl-D-galactosamine [extracellular space] <=> N-Acetyl-D-galactosamine [periplasm]
   Genes: phoE or ompF or ompN or ompC

20. N-acetyl-D-glucosamine 1-phosphate transport via diffusion (extracellular to periplasm) (ACGAM1Ptex)
   N-Acetyl-D-glucosamine 1-phosphate [extracellular space] <=> N-Acetyl-D-glucosamine 1-phosphate [periplasm]
   Genes: phoE or ompF or ompN or ompC

21. N-Acetyl-D-glucosamine transport via diffusion (extracellular to periplasm) (ACGAtex)
   N-Acetyl-D-glucosamine [extracellular space] <=> N-Acetyl-D-glucosamine [periplasm]
   Genes: phoE or ompF or ompN or ompC

22. N-acetyl-D-mannosamine transport via diffusion (extracellular to periplasm) (ACMANAtex)
   N-Acetyl-D-mannosamine [extracellular space] <=> N-Acetyl-D-mannosamine [periplasm]
   Genes: phoE or ompF or ompN or ompC

23. N-acetylmuramate transport via diffusion (extracellular to periplasm) (ACMUMtex)
   N-Acetylmuramate [extracellular space] => N-Acetylmuramate [periplasm]
   Genes: phoE or ompF or ompN or ompC

24. LalaDgluMdap (tripeptide) transport via diffusion (extracellular to periplasm) (3PEPTtex)
   L-alanine-D-glutamate-meso-2,6-diaminoheptanedioate [extracellular space] <=> L-alanine-D-glutamate-meso-2,6-diaminoheptanedioate [periplasm]
   Genes: phoE or ompF or ompN or ompC

25. 3UMP transport via diffusion (extracellular to periplasm) (3UMPtex)
   3 UMP C9H11N2O9P [extracellular space] <=> 3 UMP C9H11N2O9P [periplasm]
   Genes: phoE or ompF or ompN or ompC

26. 4-hydroxyphenylacetaldehyde transport via diffusion (extracellular to periplasm) (4HOXPACDtex)
   4-Hydroxyphenylacetaldehyde [extracellular space] <=> 4-Hydroxyphenylacetaldehyde [periplasm]
   Genes: phoE or ompF or ompN or ompC

27. LalaDgluMdapDala (pentapeptide) transport via diffusion (extracellular to periplasm) (4PEPTtex)
   L-alanine-D-glutamate-meso-2,6-diaminoheptanedioate-D-alanine [extracellular space] <=> L-alanine-D-glutamate-meso-2,6-diaminoheptanedioate-D-alanine [periplasm]
   Genes: phoE or ompF or ompN or ompC

28. 5-Dehydro-D-gluconate transport via diffusion (extracellular to periplasm) (5DGLCNtex)
   5-Dehydro-D-gluconate [extracellular space] <=> 5-Dehydro-D-gluconate [periplasm]
   Genes: phoE or ompF or ompN or ompC

29. Agmatine transport via diffusion (extracellular to periplasm) (AGMtex)
   Agmatine [extracellular space] <=> Agmatine [periplasm]
   Genes: phoE or ompF or ompN or ompC

30. O-Acetyl-L-serine transport via diffusion (extracellular to periplasm) (ACSERtex)
   O-Acetyl-L-serine [extracellular space] <=> O-Acetyl-L-serine [periplasm]
   Genes: phoE or ompF or ompN or ompC

31. Acetate transport via diffusion (extracellular to periplasm) (ACtex)
   Acetate [extracellular space] <=> Acetate [periplasm]
   Genes: phoE or ompF or ompN or ompC

32. Alpha-ketoglutarate transport via diffusion (extracellular to periplasm) (AKGtex)
   2-Oxoglutarate [extracellular space] <=> 2-Oxoglutarate [periplasm]
   Genes: phoE or ompF or ompN or ompC

33. Adenine transport via diffusion (extracellular to periplasm) (ADEtex)
   Adenine [extracellular space] <=> Adenine [periplasm]
   Genes: phoE or ompF or ompN or ompC

34. D-alanyl-D-alanine (DalaDala) transport via diffusion (extracellular to periplasm) (ALAALAtex)
   D-Alanyl-D-alanine [extracellular space] <=> D-Alanyl-D-alanine [periplasm]
   Genes: phoE or ompF or ompN or ompC

35. L-alanine transport via diffusion (extracellular to periplasm) (ALAtex)
   L-Alanine [extracellular space] <=> L-Alanine [periplasm]
   Genes: phoE or ompF or ompN or ompC

36. Allantoin transport via diffusion (extracellular to periplasm) (ALLTNtex)
   Allantoin [extracellular space] <=> Allantoin [periplasm]
   Genes: phoE or ompF or ompN or ompC

37. Allose transport via diffusion (extracellular to periplasm) (ALLtex)
   D-Allose [extracellular space] <=> D-Allose [periplasm]
   Genes: phoE or ompF or ompN or ompC

38. L-ascorbate transport via diffusion (extracellular to periplasm) (ASCBtex)
   L-Ascorbate [extracellular space] <=> L-Ascorbate [periplasm]
   Genes: phoE or ompF or ompN or ompC

39. L-asparagine transport via diffusion (extracellular to periplasm) (ASNtex)
   L-Asparagine [extracellular space] <=> L-Asparagine [periplasm]
   Genes: phoE or ompF or ompN or ompC

40. Arsenite transport via diffusion (extracellular to periplasm) (ASO3tex)
   Arsenite [extracellular space] <=> Arsenite [periplasm]
   Genes: phoE or ompF or ompN or ompC

41. AMP transport via diffusion (extracellular to periplasm) (AMPtex)
   AMP C10H12N5O7P [extracellular space] <=> AMP C10H12N5O7P [periplasm]
   Genes: phoE or ompF or ompN or ompC

42. GlcNAc-anhMurNAc transport via diffusion (extracellular to periplasm) (ANHGMtex)
   N-Acetyl-D-glucosamine(anhydrous)N-Acetylmuramic acid [extracellular space] <=> N-Acetyl-D-glucosamine(anhydrous)N-Acetylmuramic acid [periplasm]
   Genes: phoE or ompF or ompN or ompC

43. L-aspartate transport via diffusion (extracellular to periplasm) (ASPtex)
   L-Aspartate [extracellular space] <=> L-Aspartate [periplasm]
   Genes: phoE or ompF or ompN or ompC

44. Cadmium (Cd+2) transport via diffusion (extracellular to periplasm) (CD2tex)
   Cadmium [extracellular space] <=> Cadmium [periplasm]
   Genes: phoE or ompF or ompN or ompC

45. Beta-alanine transport via diffusion (extracellular to periplasm) (BALAtex)
   Beta-Alanine [extracellular space] <=> Beta-Alanine [periplasm]
   Genes: phoE or ompF or ompN or ompC

46. Biotin transport via diffusion (extracellular to periplasm) (BTNtex)
   Biotin [extracellular space] <=> Biotin [periplasm]
   Genes: phoE or ompF or ompN or ompC

47. Butanesulfonate transport via diffusion (extracellular to periplasm) (BUTSO3tex)
   Butanesulfonate [extracellular space] <=> Butanesulfonate [periplasm]
   Genes: phoE or ompF or ompN or ompC

48. L-Cysteinylglycine transport via diffusion (extracellular to periplasm) (CGLYtex)
   Cys Gly C5H10N2O3S [extracellular space] <=> Cys Gly C5H10N2O3S [periplasm]
   Genes: phoE or ompF or ompN or ompC

49. Choline transport via diffusion (extracellular to periplasm) (CHLtex)
   Choline C5H14NO [extracellular space] <=> Choline C5H14NO [periplasm]
   Genes: phoE or ompF or ompN or ompC

50. Butyrate transport via diffusion (extracellular to periplasm) (BUTtex)
   Butyrate (n-C4:0) [extracellular space] <=> Butyrate (n-C4:0) [periplasm]
   Genes: phoE or ompF or ompN or ompC

51. Calcium (Ca+2) transport via diffusion (extracellular to periplasm) (CA2tex), EC 3.6.3.8
   Calcium [extracellular space] <=> Calcium [periplasm]
   Genes: phoE or ompF or ompN or ompC

52. Chitobiose transport via diffusion (extracellular to periplasm) (CHTBStex)
   N,N'-diacetylchitobiose [extracellular space] <=> N,N'-diacetylchitobiose [periplasm]
   Genes: phoE or ompF or ompN or ompC

53. Citrate transport via diffusion (extracellular to periplasm) (CITtex)
   Citrate [extracellular space] <=> Citrate [periplasm]
   Genes: phoE or ompF or ompN or ompC

54. Chloride (Cl-1) transport via diffusion (extracellular to periplasm) (CLtex)
   Chloride [extracellular space] <=> Chloride [periplasm]
   Genes: phoE or ompF or ompN or ompC

55. CMP transport via diffusion (extracellular to periplasm) (CMPtex)
   CMP C9H12N3O8P [extracellular space] <=> CMP C9H12N3O8P [periplasm]
   Genes: phoE or ompF or ompN or ompC

56. Chloramphenicol transport via diffusion (extracellular to periplasm) (CMtex)
   Chloramphenicol [extracellular space] <=> Chloramphenicol [periplasm]
   Genes: phoE or ompF or ompN or ompC

57. CO2 transport via diffusion (extracellular to periplasm) (CO2tex)
   CO2 [extracellular space] <=> CO2 [periplasm]
   Genes: phoE or ompF or ompN or ompC

58. Cobalt (Co+2) transport via diffusion (extracellular to periplasm) (COBALT2tex)
   Co2+ [extracellular space] <=> Co2+ [periplasm]
   Genes: phoE or ompF or ompN or ompC

59. Cyanide transport via diffusion (extracellular to periplasm) (CYANtex)
   Hydrogen cyanide [extracellular space] <=> Hydrogen cyanide [periplasm]
   Genes: phoE or ompF or ompN or ompC

60. Cyanate transport via diffusion (extracellular to periplasm) (CYNTtex)
   Cyanate [extracellular space] <=> Cyanate [periplasm]
   Genes: phoE or ompF or ompN or ompC

61. D-cysteine transport via diffusion (extracellular to periplasm) (CYSDtex)
   D-Cysteine [extracellular space] <=> D-Cysteine [periplasm]
   Genes: phoE or ompF or ompN or ompC

62. L-cysteine transport via diffusion (extracellular to periplasm) (CYStex)
   L-Cysteine [extracellular space] <=> L-Cysteine [periplasm]
   Genes: phoE or ompF or ompN or ompC

63. D-carnitine transport via diffusion (extracellular to periplasm) (CRNDtex)
   D-Carnitine [extracellular space] <=> D-Carnitine [periplasm]
   Genes: phoE or ompF or ompN or ompC

64. L-carnitine transport via diffusion (extracellular to periplasm) (CRNtex)
   L-Carnitine [extracellular space] <=> L-Carnitine [periplasm]
   Genes: phoE or ompF or ompN or ompC

65. Cytidine transport via diffusion (extracellular to periplasm) (CYTDtex)
   Cytidine [extracellular space] <=> Cytidine [periplasm]
   Genes: phoE or ompF or ompN or ompC

66. Cytosine transport via diffusion (extracellular to periplasm) (CSNtex)
   Cytosine [extracellular space] <=> Cytosine [periplasm]
   Genes: phoE or ompF or ompN or ompC

67. D-lactate transport via diffusion (extracellular to periplasm) (D_LACtex)
   D-Lactate [extracellular space] <=> D-Lactate [periplasm]
   Genes: phoE or ompF or ompN or ompC

68. Copper (Cu+2) transport via diffusion (extracellular to periplasm) (CU2tex)
   Copper [extracellular space] <=> Copper [periplasm]
   Genes: phoE or ompF or ompN or ompC

69. Copper (Cu+1) transport via diffusion (extracellular to periplasm) (CUtex)
   Cu+ [extracellular space] <=> Cu+ [periplasm]
   Genes: phoE or ompF or ompN or ompC

70. D-Alanine transport via diffusion (extracellular to periplasm) (DALAtex)
   D-Alanine [extracellular space] <=> D-Alanine [periplasm]
   Genes: phoE or ompF or ompN or ompC

71. DAMP transport via diffusion (extracellular to periplasm) (DAMPtex)
   DAMP C10H12N5O6P [extracellular space] <=> DAMP C10H12N5O6P [periplasm]
   Genes: phoE or ompF or ompN or ompC

72. 2-dehydro-3-deoxy-D-gluconate transport via diffusion (extracellular to periplasm) (DDGLCNtex)
   2-Dehydro-3-deoxy-D-gluconate [extracellular space] <=> 2-Dehydro-3-deoxy-D-gluconate [periplasm]
   Genes: phoE or ompF or ompN or ompC

73. 1,5-Diaminopentane transport via diffusion (extracellular to periplasm) (DAPtex)
   1,5-Diaminopentane [extracellular space] <=> 1,5-Diaminopentane [periplasm]
   Genes: phoE or ompF or ompN or ompC

74. DGMP transport via diffusion (extracellular to periplasm) (DGMPtex)
   DGMP C10H12N5O7P [extracellular space] <=> DGMP C10H12N5O7P [periplasm]
   Genes: phoE or ompF or ompN or ompC

75. Deoxyguanosine transport via diffusion (extracellular to periplasm) (DGSNtex)
   Deoxyguanosine [extracellular space] <=> Deoxyguanosine [periplasm]
   Genes: phoE or ompF or ompN or ompC

76. Arbutin transport via diffusion (extracellular to periplasm) (ARBTtex)
   Arbutin C12H16O7 [extracellular space] => Arbutin C12H16O7 [periplasm]
   Genes: phoE or ompF or ompN or ompC

77. Decanoate transport via diffusion (extracellular to periplasm) (DCAtex)
   Decanoate (n-C10:0) [extracellular space] <=> Decanoate (n-C10:0) [periplasm]
   Genes: phoE or ompF or ompN or ompC

78. Dihydroxyacetone transport via diffusion (extracellular to periplasm) (DHAtex)
   Dihydroxyacetone [extracellular space] <=> Dihydroxyacetone [periplasm]
   Genes: phoE or ompF or ompN or ompC

79. DCMP transport via diffusion (extracellular to periplasm) (DCMPtex)
   DCMP C9H12N3O7P [extracellular space] <=> DCMP C9H12N3O7P [periplasm]
   Genes: phoE or ompF or ompN or ompC

80. L-arabinose transport via diffusion (extracellular to periplasm) (ARBtex)
   L-Arabinose [extracellular space] <=> L-Arabinose [periplasm]
   Genes: phoE or ompF or ompN or ompC

81. Dopamine transport via diffusion (extracellular to periplasm) (DOPAtex)
   Dopamine [extracellular space] <=> Dopamine [periplasm]
   Genes: phoE or ompF or ompN or ompC

82. Doxorubicin transport via diffusion (extracellular to periplasm) (DOXRBCNtex)
   Doxorubicin [extracellular space] <=> Doxorubicin [periplasm]
   Genes: phoE or ompF or ompN or ompC

83. D-serine transport via diffusion (extracellular to periplasm) (DSERtex)
   D-Serine [extracellular space] <=> D-Serine [periplasm]
   Genes: phoE or ompF or ompN or ompC

84. DIMP transport via diffusion (extracellular to periplasm) (DIMPtex)
   DIMP C10H12N4O7P [extracellular space] <=> DIMP C10H12N4O7P [periplasm]
   Genes: phoE or ompF or ompN or ompC

85. Deoxyinosine transport via diffusion (extracellular to periplasm) (DINStex)
   Deoxyinosine [extracellular space] <=> Deoxyinosine [periplasm]
   Genes: phoE or ompF or ompN or ompC

86. DTMP transport via diffusion (extracellular to periplasm) (DTMPtex)
   DTMP C10H13N2O8P [extracellular space] <=> DTMP C10H13N2O8P [periplasm]
   Genes: phoE or ompF or ompN or ompC

87. DUMP transport via diffusion (extracellular to periplasm) (DUMPtex)
   DUMP C9H11N2O8P [extracellular space] <=> DUMP C9H11N2O8P [periplasm]
   Genes: phoE or ompF or ompN or ompC

88. L-arginine transport via diffusion (extracellular to periplasm) (ARGtex)
   L-Arginine [extracellular space] <=> L-Arginine [periplasm]
   Genes: phoE or ompF or ompN or ompC

89. Dimethyl sulfoxide transport via diffusion (extracellular to periplasm) (DMSOtex)
   Dimethyl sulfoxide [extracellular space] <=> Dimethyl sulfoxide [periplasm]
   Genes: phoE or ompF or ompN or ompC

90. Dimethyl sulfide transport via diffusion (extracellular to periplasm) (DMStex)
   Dimethyl sulfide [extracellular space] <=> Dimethyl sulfide [periplasm]
   Genes: phoE or ompF or ompN or ompC

91. Ethanolamine transport via diffusion (extracellular) (ETHAtex)
   Ethanolamine [extracellular space] <=> Ethanolamine [periplasm]
   Genes: phoE or ompF or ompN or ompC

92. Ethanesulfonate transport via diffusion (extracellular to periplasm) (ETHSO3tex)
   Ethanesulfonate [extracellular space] <=> Ethanesulfonate [periplasm]
   Genes: phoE or ompF or ompN or ompC

93. Ethanol transport via diffusion (extracellular to periplasm) (ETOHtex)
   Ethanol [extracellular space] <=> Ethanol [periplasm]
   Genes: phoE or ompF or ompN or ompC

94. Fructose 6-phosphate transport via diffusion (extracellular to periplasm) (F6Ptex)
   D-Fructose 6-phosphate [extracellular space] <=> D-Fructose 6-phosphate [periplasm]
   Genes: phoE or ompF or ompN or ompC

95. Formate transport via diffusion (extracellular to periplasm) (FORtex)
   Formate [extracellular space] <=> Formate [periplasm]
   Genes: phoE or ompF or ompN or ompC

96. Fructoselysine transporter via diffusion (extracellular) (FRULYStex)
   Fructoselysine [extracellular space] <=> Fructoselysine [periplasm]
   Genes: phoE or ompF or ompN or ompC

97. D-fructuronate transport via diffusion (extracellular) (FRUURtex)
   D-Fructuronate [extracellular space] <=> D-Fructuronate [periplasm]
   Genes: phoE or ompF or ompN or ompC

98. D-fructose transport via diffusion (extracellular to periplasm) (FRUtex)
   D-Fructose [extracellular space] <=> D-Fructose [periplasm]
   Genes: phoE or ompF or ompN or ompC

99. L-fucose transport via diffusion (extracellular to periplasm) (FUCtex)
   L-Fucose [extracellular space] <=> L-Fucose [periplasm]
   Genes: phoE or ompF or ompN or ompC

100. Fumarate transport via diffusion (extracellular to periplasm) (FUMtex)
   Fumarate [extracellular space] <=> Fumarate [periplasm]
   Genes: phoE or ompF or ompN or ompC

101. Fusidic acid transport via diffusion (extracellular to periplasm) (FUSAtex)
   Fusidic acid [extracellular space] <=> Fusidic acid [periplasm]
   Genes: phoE or ompF or ompN or ompC

102. D-glucose 1-phosphate transport via diffusion (G1Ptex)
   D-Glucose 1-phosphate [extracellular space] <=> D-Glucose 1-phosphate [periplasm]
   Genes: phoE or ompF or ompN or ompC

103. Formaldehyde transport via diffusion (extracellular to periplasm) (FALDtex)
   Formaldehyde [extracellular space] <=> Formaldehyde [periplasm]
   Genes: phoE or ompF or ompN or ompC

104. Glycero-3-phosphocholine transport via diffusion (extracellular to periplasm) (G3PCtex)
   Sn-Glycero-3-phosphocholine [extracellular space] <=> Sn-Glycero-3-phosphocholine [periplasm]
   Genes: phoE or ompF or ompN or ompC

105. Glycero-3-phosphoethanolamine transport via diffusion (extracellular to periplasm) (G3PEtex)
   Sn-Glycero-3-phosphoethanolamine [extracellular space] <=> Sn-Glycero-3-phosphoethanolamine [periplasm]
   Genes: phoE or ompF or ompN or ompC

106. Glycerophoglycerol transport via diffusion (extracellular to periplasm) (G3PGtex)
   Glycerophosphoglycerol [extracellular space] <=> Glycerophosphoglycerol [periplasm]
   Genes: phoE or ompF or ompN or ompC

107. Glycero-3-phospho-1-inositol transport via diffusion (extracellular to periplasm) (G3PItex)
   Sn-Glycero-3-phospho-1-inositol [extracellular space] <=> Sn-Glycero-3-phospho-1-inositol [periplasm]
   Genes: phoE or ompF or ompN or ompC

108. Glycerophosphserine transport via diffusion (extracellular to periplasm) (G3PStex)
   Glycerophosphoserine [extracellular space] <=> Glycerophosphoserine [periplasm]
   Genes: phoE or ompF or ompN or ompC

109. Iron (II) transport via diffusion (extracellular to periplasm) (FE2tex)
   Fe2+ [extracellular space] <=> Fe2+ [periplasm]
   Genes: phoE or ompF or ompN or ompC

110. Glucose 6-phosphate transport via diffusion (extracellular to periplasm) (G6Ptex)
   D-Glucose 6-phosphate [extracellular space] <=> D-Glucose 6-phosphate [periplasm]
   Genes: phoE or ompF or ompN or ompC

111. D-galactose 1-phosphate transport via diffusion (extracellular to periplasm) (GAL1Ptex)
   Alpha-D-Galactose 1-phosphate [extracellular space] <=> Alpha-D-Galactose 1-phosphate [periplasm]
   Genes: phoE or ompF or ompN or ompC

112. Beta D-galactose transport via diffusion (extracellular to periplasm) (GALBDtex)
   Beta D-Galactose [extracellular space] <=> Beta D-Galactose [periplasm]
   Genes: phoE or ompF or ompN or ompC

113. D-gluconate transport via diffusion (extracellular to periplasm) (GLCNtex)
   D-Gluconate [extracellular space] <=> D-Gluconate [periplasm]
   Genes: phoE or ompF or ompN or ompC

114. L-galactonate transport via diffusion (extracellular to periplasm) (GALCTNLtex)
   L-Galactonate [extracellular space] <=> L-Galactonate [periplasm]
   Genes: phoE or ompF or ompN or ompC

115. D-galactonate transport via diffusion (extracellular to periplasm) (GALCTNtex)
   D-Galactonate [extracellular space] <=> D-Galactonate [periplasm]
   Genes: phoE or ompF or ompN or ompC

116. D-galactarte transport via diffusion (extracellular to periplasm) (GALCTtex)
   D-Galactarate [extracellular space] <=> D-Galactarate [periplasm]
   Genes: phoE or ompF or ompN or ompC

117. D-glucarate transport via diffusion (extracellular to periplasm) (GLCRtex)
   D-Glucarate [extracellular space] <=> D-Glucarate [periplasm]
   Genes: phoE or ompF or ompN or ompC

118. D-glucuronate 1-phosphate transport via diffusion (extracellular to periplasm) (GLCUR1Ptex)
   D-Glucuronate 1-phosphate [extracellular space] <=> D-Glucuronate 1-phosphate [periplasm]
   Genes: phoE or ompF or ompN or ompC

119. Galactitol transport via diffusion (extracellular to periplasm) (GALTtex)
   Galactitol [extracellular space] <=> Galactitol [periplasm]
   Genes: phoE or ompF or ompN or ompC

120. D-glucuronat transport via diffusion (extracellular to periplasm) (GLCURtex)
   D-Glucuronate [extracellular space] <=> D-Glucuronate [periplasm]
   Genes: phoE or ompF or ompN or ompC

121. D-galacturonate transport via diffusion (extracellular to periplasm) (GALURtex)
   D-Galacturonate [extracellular space] <=> D-Galacturonate [periplasm]
   Genes: phoE or ompF or ompN or ompC

122. Glucose transport via diffusion (extracellular to periplasm) (GLCtex_copy1)
   D-Glucose [extracellular space] <=> D-Glucose [periplasm]
   Genes: phoE or ompF or ompN or ompC

123. L-glutamine transport via diffusion (extracellular to periplasm) (GLNtex)
   L-Glutamine [extracellular space] <=> L-Glutamine [periplasm]
   Genes: phoE or ompF or ompN or ompC

124. D-galactose transport via diffusion (extracellular to periplasm) (GALtex)
   D-Galactose [extracellular space] <=> D-Galactose [periplasm]
   Genes: phoE or ompF or ompN or ompC

125. D-glucosamine 6-phosphate transport via diffusion (extracellular to periplasm) (GAMAN6Ptex)
   D-Glucosamine 6-phosphate [extracellular space] <=> D-Glucosamine 6-phosphate [periplasm]
   Genes: phoE or ompF or ompN or ompC

126. D-glucosamine transport via diffusion (extracellular to periplasm) (GAMtex)
   D-Glucosamine [extracellular space] <=> D-Glucosamine [periplasm]
   Genes: phoE or ompF or ompN or ompC

127. Gamma-butyrobetaine transport via diffusion (extracellular to periplasm) (GBBTNtex)
   Gamma-butyrobetaine [extracellular space] <=> Gamma-butyrobetaine [periplasm]
   Genes: phoE or ompF or ompN or ompC

128. L-glutamate transport via diffusion (extracellular to periplasm) (GLUtex)
   L-Glutamate [extracellular space] <=> L-Glutamate [periplasm]
   Genes: phoE or ompF or ompN or ompC

129. Glyceraldehyde transport via diffusion (extracellular to periplasm) (GLYALDtex)
   D-Glyceraldehyde [extracellular space] <=> D-Glyceraldehyde [periplasm]
   Genes: phoE or ompF or ompN or ompC

130. GDP transport via diffusion (extracellular to periplasm) (GDPtex)
   GDP C10H12N5O11P2 [extracellular space] <=> GDP C10H12N5O11P2 [periplasm]
   Genes: phoE or ompF or ompN or ompC

131. Iron (III) transport via diffusion (extracellular to periplasm) (FE3tex)
   Iron (Fe3+) [extracellular space] <=> Iron (Fe3+) [periplasm]
   Genes: phoE or ompF or ompN or ompC

132. Glycine betaine transport via diffusion (extracellular to periplasm) (GLYBtex)
   Glycine betaine [extracellular space] <=> Glycine betaine [periplasm]
   Genes: phoE or ompF or ompN or ompC

133. Glycerol-2-phosphate transport via diffusion (extracellular to periplasm) (GLYC2Ptex)
   Glycerol 2-phosphate [extracellular space] <=> Glycerol 2-phosphate [periplasm]
   Genes: phoE or ompF or ompN or ompC